Starch and sucrose metabolism in Enterococcus faecium Aus0004
Subsystem of 1155766.14 (emmamglass/PATHGENN), a genome-scale metabolic model of Enterococcus faecium Aus0004. It holds 16 reactions and 35 genes.
The model file names no subsystems; reactions are grouped by the subsystem or pathway that their identifiers have in BiGG, VMH, KEGG or MetaCyc, so a group may be only a fragment of its pathway.
Gene identifiers with a prefix, such as efc:EFAU004_02820, appear to be sequence matches in KEGG and can belong to other species.

- beta-D-Glucose 1-phosphate <=> beta-D-Glucose 6-phosphate in the cytosol. beta-D-Glucose 1-phosphate 1,6-phosphomutase (EC 5.4.2.6), encoded by efc:EFAU004_02820 or csh:Closa_0870 or emu:EMQU_1651 or efc:EFAU004_01493 or efc:EFAU004_00407 or cbut:ATN24_19360 or orh:Ornrh_1296 or efc:EFAU004_00618.
- Sucrose + Protein N-pros-phosphohistidine <=> 6-Phosphosucrose + Protein histidine in the cytosol. R06212 (EC 2.7.1.69), encoded by bson:S101395_00369 or ceu:A7L45_02215 or efc:EFAU004_01837 or efc:EFAU004_00634 or rum:CK1_30570 or cpat:CLPA_c29830.
- H2O + 6-Phosphosucrose <=> D-glucose-6-phosphate + D-Fructose in the cytosol. Beta-Fructofuranosidase (EC 3.2.1.26), encoded by efc:EFAU004_01838 or efc:EFAU004_01829.
- Phosphate + Sucrose <=> D-Fructose + Glucose-1-phosphate in the cytosol. Sucrose:Phosphate Alpha-D-Glucosyltransferase (EC 2.4.1.7), encoded by dori:FH5T_18340.
- Amylose + Glucose-1-phosphate <=> Starch + Phosphate in the cytosol. 1,4-alpha-D-Glucan:orthophosphate alpha-D-glucosyltransferase (EC 2.4.1.1), encoded by let:O77CONTIG1_04657.
- TRHL + Protein N-pros-phosphohistidine <=> Trehalose 6-phosphate + Protein histidine in the cytosol. rxn11965 (EC 2.7.1.69), encoded by efc:EFAU004_01279 or efc:EFAU004_00179 or efc:EFAU004_01836 or erm:EYR00_14665.
- Trehalose 6-phosphate + H2O <=> ALPHA-D-GLUCOSE + 6-O-phosphonato-alpha-D-glucopyranose in the cytosol. Alpha,Alpha-Trehalose-6-Phosphate Phosphoglucohydrolase (EC 3.2.1.122), encoded by elp:P12B_c3817 or efc:EFAU004_00447 or efu:HMPREF0351_11012.
- beta-D-Glucose 1-phosphate + ALPHA-D-GLUCOSE => Maltose + Phosphate in the cytosol. Maltose:phosphate 1-beta-D-glucosyltransferase (EC 2.4.1.8), encoded by efc:EFAU004_00408.
- Maltose + Protein N-pros-phosphohistidine <=> maltose-6-phosphate + Protein histidine in the cytosol. Protein-N(pai)-phosphohistidine:sugar N(pai)-phosphotransferase (EC 2.7.1.69), encoded by efc:EFAU004_01279 or efc:EFAU004_00409 or efc:EFAU004_01836 or erm:EYR00_14665.
- maltose-6-phosphate + H2O <=> 6-O-phosphonato-alpha-D-glucopyranose + ALPHA-D-GLUCOSE in the cytosol. Maltose-6'-phosphate 6-phosphoglucohydrolase (EC 3.2.1.122), encoded by elp:P12B_c3817 or efu:HMPREF0351_11012.
- Brachiose + H2O <=> beta-D-Glucose + ALPHA-D-GLUCOSE in the cytosol. Isomaltose 6-alpha-D-glucanohydrolase (EC 3.2.1.10), encoded by cbe:Cbei_0735.
- CELB + H2O <=> 2 beta-D-Glucose in the cytosol. Cellobiose Glucohydrolase (EC 3.2.1.21), encoded by eft:M395_03035 or noa:BKM31_32915 or now:GBF35_11770.
- H2O + Sucrose <=> FRUCTOSE + ALPHA-D-GLUCOSE in the cytosol. R06088 (EC 3.2.1.20, 3.2.1.26, 3.2.1.48), encoded by efc:EFAU004_01838 or efc:EFAU004_01829 or efc:EFAU004_00916.
- H2O + Maltose <=> 2 ALPHA-D-GLUCOSE in the cytosol. maltose glucohydrolase (EC 3.2.1.20), encoded by efc:EFAU004_00916.
- ATP + FRUCTOSE <=> ADP + H+ + 6-O-phosphonato-beta-D-fructofuranose in the cytosol. Hexokinase (EC 2.7.1.1, 2.7.1.4), encoded by efc:EFAU004_02555 or efu:HMPREF0351_10709 or efc:EFAU004_01835.
- D-Glucoside + H2O <=> ROH + D-Glucose in the cytosol. D-Glucoside glucohydrolase (EC 3.2.1.21), encoded by eft:M395_03035 or noa:BKM31_32915 or now:GBF35_11770.

Genes: efc:EFAU004_00408, efc:EFAU004_02820, csh:Closa_0870, emu:EMQU_1651, efc:EFAU004_01493, efc:EFAU004_00407, cbut:ATN24_19360, orh:Ornrh_1296, efc:EFAU004_00618, bson:S101395_00369, ceu:A7L45_02215, efc:EFAU004_01837, efc:EFAU004_00634, rum:CK1_30570, cpat:CLPA_c29830, cbe:Cbei_0735, efc:EFAU004_01838, efc:EFAU004_01829, efc:EFAU004_00916, eft:M395_03035, noa:BKM31_32915, now:GBF35_11770, let:O77CONTIG1_04657, efc:EFAU004_02555, efu:HMPREF0351_10709, efc:EFAU004_01835, elp:P12B_c3817, efu:HMPREF0351_11012, efc:EFAU004_00447, efc:EFAU004_01279, efc:EFAU004_00179, efc:EFAU004_01836, erm:EYR00_14665, efc:EFAU004_00409, dori:FH5T_18340